A KEGG organism pathway
Organism: Paenibacillus albicereus (Prokaryotes > Bacteria > Bacilli > Paenibacillus)
Genes are placed on KEGG's reference pathway by orthology. The organism may not use every step.

Reaction sequence 1
1. ADP => dADP. dADP + Thioredoxin disulfide + H2O <=> Thioredoxin + ADP (R02017, EC 1.17.4.1). Catalysed by ribonucleoside-diphosphate reductase alpha chain: nrdE (HGI30_18980); ribonucleoside-diphosphate reductase beta chain: nrdF (HGI30_18975).
2. dADP <=> dATP. ATP + dADP <=> ADP + dATP (R01137, EC 2.7.4.6). Catalysed by nucleoside-diphosphate kinase: ndk (HGI30_10130), ndk (HGI30_11350).
3. New starting compound: GDP => dGDP. dGDP + Thioredoxin disulfide + H2O <=> GDP + Thioredoxin (R02019, EC 1.17.4.1). Catalysed by ribonucleoside-diphosphate reductase alpha chain: nrdE; ribonucleoside-diphosphate reductase beta chain: nrdF.
4. dGDP <=> dGTP. ATP + dGDP <=> ADP + dGTP (R01857, EC 2.7.4.6). Catalysed by nucleoside-diphosphate kinase: ndk.
5. New starting compound: CDP => dCDP. dCDP + Thioredoxin disulfide + H2O <=> Thioredoxin + CDP (R02024, EC 1.17.4.1). Catalysed by ribonucleoside-diphosphate reductase alpha chain: nrdE; ribonucleoside-diphosphate reductase beta chain: nrdF.
6. dCDP <=> dCTP. ATP + dCDP <=> ADP + dCTP (R02326, EC 2.7.4.6). Catalysed by nucleoside-diphosphate kinase: ndk.
7. New starting compound: UDP <=> dUDP. dUDP + Thioredoxin disulfide + H2O <=> Thioredoxin + UDP (R02018, EC 1.17.4.1). Catalysed by ribonucleoside-diphosphate reductase alpha chain: nrdE; ribonucleoside-diphosphate reductase beta chain: nrdF.
8. dUDP <=> dUTP. ATP + dUDP <=> ADP + dUTP (R02331, EC 2.7.4.6). Catalysed by nucleoside-diphosphate kinase: ndk.

Reaction sequence 2
1. UDP <=> dUDP. Reaction R02018 (nrdE, nrdF), as in step 7 of reaction sequence 1.
2. dUDP <=> dUTP. Reaction R02331 (ndk), as in step 8 of reaction sequence 1.
3. dUTP => dUMP. dUTP + H2O <=> dUMP + Diphosphate (R02100, EC 3.6.1.23). Catalysed by dUTP diphosphatase: dut (HGI30_12150).
4. dUMP => dTMP. dUMP + 5,10-Methylenetetrahydrofolate <=> Dihydrofolate + dTMP (R02101, EC 2.1.1.45). Catalysed by thymidylate synthase: thyA (HGI30_11105).
5. dTMP => dTDP. ATP + dTMP <=> ADP + dTDP (R02094, EC 2.7.4.9). Catalysed by dTMP kinase: HGI30_00085.
6. dTDP <=> dTTP. ATP + dTDP <=> ADP + dTTP (R02093, EC 2.7.4.6). Catalysed by nucleoside-diphosphate kinase: ndk.

Reaction sequence 3
1. IMP => Xanthosine 5'-phosphate. IMP + NAD+ + H2O <=> Xanthosine 5'-phosphate + NADH + H+ (R01130, EC 1.1.1.205). Catalysed by IMP dehydrogenase: guaB (HGI30_00575).
2. Xanthosine 5'-phosphate => GMP. ATP + Xanthosine 5'-phosphate + Ammonia <=> AMP + Diphosphate + GMP (R01230, EC 6.3.5.2). Catalysed by GMP synthase (glutamine-hydrolysing): guaA (HGI30_19960). Alternatively: ATP + Xanthosine 5'-phosphate + L-Glutamine + H2O <=> AMP + Diphosphate + GMP + L-Glutamate (R01231, EC 6.3.5.2). Catalysed by GMP synthase (glutamine-hydrolysing): guaA.
3. GMP <=> GDP. ATP + GMP <=> ADP + GDP (R00332, EC 2.7.4.8). Catalysed by guanylate kinase: gmk (HGI30_12965).
4. GDP <=> GTP. ATP + GDP <=> ADP + GTP (R00330, EC 2.7.4.6). Catalysed by nucleoside-diphosphate kinase: ndk.

Reaction sequence 4
1. UMP <=> UDP. ATP + UMP <=> ADP + UDP (R00158, EC 2.7.4.22). Catalysed by uridylate kinase: HGI30_12255.
2. UDP <=> UTP. ATP + UDP <=> ADP + UTP (R00156, EC 2.7.4.6). Catalysed by nucleoside-diphosphate kinase: ndk.
3. UTP => CTP. ATP + UTP + Ammonia <=> ADP + Orthophosphate + CTP (R00571, EC 6.3.4.2). Catalysed by CTP synthase: HGI30_01220. Alternatively: ATP + UTP + L-Glutamine + H2O <=> ADP + Orthophosphate + CTP + L-Glutamate (R00573, EC 6.3.4.2). Catalysed by CTP synthase: HGI30_01220.
4. CTP <=> CDP. ATP + CDP <=> ADP + CTP (R00570, EC 2.7.4.6). Catalysed by nucleoside-diphosphate kinase: ndk.

Reaction sequence 5
1. IMP => N6-(1,2-Dicarboxyethyl)-AMP. GTP + IMP + L-Aspartate <=> GDP + Orthophosphate + N6-(1,2-Dicarboxyethyl)-AMP (R01135, EC 6.3.4.4). Catalysed by adenylosuccinate synthase: HGI30_22845.
2. N6-(1,2-Dicarboxyethyl)-AMP => AMP. N6-(1,2-Dicarboxyethyl)-AMP <=> Fumarate + AMP (R01083, EC 4.3.2.2). Catalysed by adenylosuccinate lyase: purB (HGI30_19895).
3. AMP <=> ADP. ATP + AMP <=> 2 ADP (R00127, EC 2.7.4.3). Catalysed by adenylate kinase: HGI30_03155.
4. ADP <=> ATP. ATP + NDP <=> ADP + Nucleoside triphosphate (R00331, EC 2.7.4.6). Catalysed by nucleoside-diphosphate kinase: ndk.

Reaction sequence 6 (genes listed for only part of it)
1. AMP => IMP. Reaction R00181. No gene is listed for this step.
2. IMP => Inosine. IMP + H2O <=> Inosine + Orthophosphate (R01126, EC 3.1.3.5). Catalysed by 2',3'-cyclic-nucleotide 2'-phosphodiesterase / 3'-nucleotidase / 5'-nucleotidase: HGI30_07370.
3. From the substrate of step 1: AMP => Adenosine. AMP + H2O <=> Adenosine + Orthophosphate (R00183, EC 3.1.3.5). Catalysed by 2',3'-cyclic-nucleotide 2'-phosphodiesterase / 3'-nucleotidase / 5'-nucleotidase: HGI30_07370.
4. Adenosine => Inosine. Adenosine + H2O <=> Inosine + Ammonia (R01560, EC 3.5.4.4). Catalysed by adenosine deaminase: add (HGI30_15620); purine-nucleoside/S-methyl-5'-thioadenosine phosphorylase / adenosine deaminase: pgeF (HGI30_13555).
5. Inosine <=> Hypoxanthine. Inosine + Orthophosphate <=> Hypoxanthine + alpha-D-Ribose 1-phosphate (R01863, EC 2.4.2.1). Catalysed by purine-nucleoside phosphorylase: HGI30_09785; purine-nucleoside phosphorylase: deoD (HGI30_11645); purine-nucleoside/S-methyl-5'-thioadenosine phosphorylase / adenosine deaminase: pgeF; purine/pyrimidine-nucleoside phosphorylase: HGI30_06745.
6. Hypoxanthine => Xanthine. Hypoxanthine + NAD+ + H2O <=> Xanthine + NADH + H+ (R01768, EC 1.17.1.4). Catalysed by xanthine dehydrogenase molybdenum-binding subunit: HGI30_18910, HGI30_18915.
7. Xanthine => Urate. Xanthine + NAD+ + H2O <=> Urate + NADH + H+ (R02103, EC 1.17.1.4). Catalysed by xanthine dehydrogenase molybdenum-binding subunit: HGI30_18910, HGI30_18915.

Reaction sequence 7 (genes listed for only part of it)
1. GMP => Guanosine. GMP + H2O <=> Guanosine + Orthophosphate (R01227, EC 3.1.3.5). Catalysed by 2',3'-cyclic-nucleotide 2'-phosphodiesterase / 3'-nucleotidase / 5'-nucleotidase: HGI30_07370.
2. Guanosine <=> Guanine. Guanosine + Orthophosphate <=> Guanine + alpha-D-Ribose 1-phosphate (R02147, EC 2.4.2.1). Catalysed by purine-nucleoside phosphorylase: HGI30_09785; purine-nucleoside phosphorylase: deoD; purine-nucleoside/S-methyl-5'-thioadenosine phosphorylase / adenosine deaminase: pgeF; purine/pyrimidine-nucleoside phosphorylase: HGI30_06745.
3. Guanine => Xanthine. Reaction R01676. No gene is listed for this step.
4. Xanthine => Urate. Reaction R02103 (HGI30_18910, HGI30_18915), as in step 7 of reaction sequence 6.

Further reactions
- Adenine <=> AMP. AMP + Diphosphate <=> Adenine + 5-Phospho-alpha-D-ribose 1-diphosphate (R00190, EC 2.4.2.7). Catalysed by adenine phosphoribosyltransferase: HGI30_15655.
- Hypoxanthine => IMP. IMP + Diphosphate <=> Hypoxanthine + 5-Phospho-alpha-D-ribose 1-diphosphate (R01132, EC 2.4.2.8). Catalysed by hypoxanthine phosphoribosyltransferase: hpt (HGI30_00430).
- dGTP => Deoxyguanosine. dGTP + H2O <=> Deoxyguanosine + Triphosphate (R01856, EC 3.1.5.1). Catalysed by dGTPase: dgt (HGI30_21790).
- Deoxyguanosine => dGMP. ATP + Deoxyguanosine <=> ADP + dGMP (R01967, EC 2.7.1.113). Catalysed by deoxyguanosine kinase: HGI30_20675.
- dGMP => Deoxyguanosine. dGMP + H2O <=> Deoxyguanosine + Orthophosphate (R01968, EC 3.1.3.5). Catalysed by 2',3'-cyclic-nucleotide 2'-phosphodiesterase / 3'-nucleotidase / 5'-nucleotidase: HGI30_07370.
- Deoxyguanosine <=> Guanine. Deoxyguanosine + Orthophosphate <=> Guanine + 2-Deoxy-D-ribose 1-phosphate (R01969, EC 2.4.2.1). Catalysed by purine-nucleoside phosphorylase: HGI30_09785; purine-nucleoside phosphorylase: deoD.
- Guanine => GMP. GMP + Diphosphate <=> Guanine + 5-Phospho-alpha-D-ribose 1-diphosphate (R01229, EC 2.4.2.22, 2.4.2.8). Catalysed by hypoxanthine phosphoribosyltransferase: hpt; xanthine phosphoribosyltransferase: HGI30_08715, HGI30_22390.
- dGMP <=> dGDP. ATP + dGMP <=> ADP + dGDP (R02090, EC 2.7.4.8). Catalysed by guanylate kinase: gmk.
- Uracil => UMP. UMP + Diphosphate <=> Uracil + 5-Phospho-alpha-D-ribose 1-diphosphate (R00966, EC 2.4.2.9). Catalysed by uracil phosphoribosyltransferase: upp (HGI30_21415); pyrimidine operon attenuation protein / uracil phosphoribosyltransferase: pyrR (HGI30_13485).
- UMP => Uridine. UMP + H2O <=> Uridine + Orthophosphate (R00963, EC 3.1.3.5). Catalysed by 2',3'-cyclic-nucleotide 2'-phosphodiesterase / 3'-nucleotidase / 5'-nucleotidase: HGI30_07370.
- Uridine => UMP. ATP + Uridine <=> ADP + UMP (R00964, EC 2.7.1.48). Catalysed by uridine kinase: udk (HGI30_20220).
- Uridine => UMP. GTP + Uridine <=> GDP + UMP (R00968, EC 2.7.1.48). Catalysed by uridine kinase: udk.
- Uridine <=> Uracil. Uridine + Orthophosphate <=> Uracil + alpha-D-Ribose 1-phosphate (R01876, EC 2.4.2.2). Catalysed by pyrimidine-nucleoside phosphorylase: HGI30_11640; purine/pyrimidine-nucleoside phosphorylase: HGI30_06745.
- CMP => Cytidine. CMP + H2O <=> Cytidine + Orthophosphate (R00511, EC 3.1.3.5). Catalysed by 2',3'-cyclic-nucleotide 2'-phosphodiesterase / 3'-nucleotidase / 5'-nucleotidase: HGI30_07370.
- Cytidine => CMP. ATP + Cytidine <=> ADP + CMP (R00513, EC 2.7.1.48). Catalysed by uridine kinase: udk.
- CMP <=> CDP. ATP + CMP <=> ADP + CDP (R00512, EC 2.7.4.25). Catalysed by CMP/dCMP kinase: HGI30_09985.
- Cytidine => CMP. GTP + Cytidine <=> GDP + CMP (R00517, EC 2.7.1.48). Catalysed by uridine kinase: udk.
- Cytidine => Uridine. Cytidine + H2O <=> Uridine + Ammonia (R01878, EC 3.5.4.5). Catalysed by cytidine deaminase: cdd (HGI30_13895).
- Cytidine <=> Cytosine. Cytidine + Orthophosphate <=> Cytosine + alpha-D-Ribose 1-phosphate (R02296, EC 2.4.2.2). Catalysed by pyrimidine-nucleoside phosphorylase: HGI30_11640; purine/pyrimidine-nucleoside phosphorylase: HGI30_06745.
- dCMP => dUMP. dCMP + H2O <=> dUMP + Ammonia (R01663, EC 3.5.4.12). Catalysed by dCMP deaminase: HGI30_14405.
- dUMP => dUDP. ATP + dUMP <=> ADP + dUDP (R02098, EC 2.7.4.9). Catalysed by dTMP kinase: HGI30_00085.
- dUMP => Deoxyuridine. dUMP + H2O <=> Deoxyuridine + Orthophosphate (R02102, EC 3.1.3.5). Catalysed by 2',3'-cyclic-nucleotide 2'-phosphodiesterase / 3'-nucleotidase / 5'-nucleotidase: HGI30_07370.
- Deoxyuridine => dUMP. ATP + Deoxyuridine <=> ADP + dUMP (R02099, EC 2.7.1.21). Catalysed by thymidine kinase: HGI30_11630.
- dCMP => Deoxycytidine. dCMP + H2O <=> Deoxycytidine + Orthophosphate (R01664, EC 3.1.3.5). Catalysed by 2',3'-cyclic-nucleotide 2'-phosphodiesterase / 3'-nucleotidase / 5'-nucleotidase: HGI30_07370.
- Deoxycytidine => dCMP. ATP + Deoxycytidine <=> ADP + dCMP (R01666, EC 2.7.1.74). Catalysed by deoxyadenosine/deoxycytidine kinase: HGI30_20670.
- dCMP <=> dCDP. ATP + dCMP <=> ADP + dCDP (R01665, EC 2.7.4.25). Catalysed by CMP/dCMP kinase: HGI30_09985.
- Deoxycytidine => Deoxyuridine. Deoxycytidine + H2O <=> Deoxyuridine + Ammonia (R02485, EC 3.5.4.5). Catalysed by cytidine deaminase: cdd.
- dTMP => Thymidine. dTMP + H2O <=> Thymidine + Orthophosphate (R01569, EC 3.1.3.5). Catalysed by 2',3'-cyclic-nucleotide 2'-phosphodiesterase / 3'-nucleotidase / 5'-nucleotidase: HGI30_07370.
- Thymidine => dTMP. ATP + Thymidine <=> ADP + dTMP (R01567, EC 2.7.1.21). Catalysed by thymidine kinase: HGI30_11630.
- Thymidine <=> Thymine. Thymidine + Orthophosphate <=> Thymine + 2-Deoxy-D-ribose 1-phosphate (R01570, EC 2.4.2.2). Catalysed by pyrimidine-nucleoside phosphorylase: HGI30_11640; purine/pyrimidine-nucleoside phosphorylase: HGI30_06745.
- dTTP => dTMP. dTTP + H2O <=> dTMP + Diphosphate (R11323, EC 3.6.1.-). Catalysed by nucleoside triphosphate pyrophosphatase: HGI30_16125.
- Adenosine <=> Adenine. Adenosine + Orthophosphate <=> Adenine + alpha-D-Ribose 1-phosphate (R01561, EC 2.4.2.1). Catalysed by purine-nucleoside phosphorylase: HGI30_09785; purine-nucleoside phosphorylase: deoD; purine-nucleoside/S-methyl-5'-thioadenosine phosphorylase / adenosine deaminase: pgeF; purine/pyrimidine-nucleoside phosphorylase: HGI30_06745.
- Xanthine => Xanthosine 5'-phosphate. Xanthosine 5'-phosphate + Diphosphate <=> Xanthine + 5-Phospho-alpha-D-ribose 1-diphosphate (R02142, EC 2.4.2.22, 2.4.2.8). Catalysed by hypoxanthine phosphoribosyltransferase: hpt; xanthine phosphoribosyltransferase: HGI30_08715, HGI30_22390.
- Xanthosine 5'-phosphate => Xanthosine. Xanthosine 5'-phosphate + H2O <=> Xanthosine + Orthophosphate (R02719, EC 3.1.3.5). Catalysed by 2',3'-cyclic-nucleotide 2'-phosphodiesterase / 3'-nucleotidase / 5'-nucleotidase: HGI30_07370.
- Xanthosine <=> Xanthine. Xanthosine + Orthophosphate <=> Xanthine + alpha-D-Ribose 1-phosphate (R02297, EC 2.4.2.1). Catalysed by purine-nucleoside phosphorylase: HGI30_09785; purine-nucleoside phosphorylase: deoD; purine/pyrimidine-nucleoside phosphorylase: HGI30_06745.
- UTP => UMP. UTP + H2O <=> UMP + Diphosphate (R00662, EC 3.6.1.-). Catalysed by nucleoside triphosphate pyrophosphatase: HGI30_16125.
- CTP => CMP. CTP + H2O <=> CMP + Diphosphate (R00515, EC 3.6.1.-). Catalysed by nucleoside triphosphate pyrophosphatase: HGI30_16125.
- XTP => Xanthosine 5'-phosphate. XTP + H2O <=> Xanthosine 5'-phosphate + Diphosphate (R02720, EC 3.6.1.66). Catalysed by XTP/dITP diphosphohydrolase: HGI30_16295.
- dIDP <=> dITP. ATP + dIDP <=> ADP + dITP (R03530, EC 2.7.4.6). Catalysed by nucleoside-diphosphate kinase: ndk.
- dITP => 2'-Deoxyinosine 5'-phosphate. dITP + H2O <=> 2'-Deoxyinosine 5'-phosphate + Diphosphate (R03531, EC 3.6.1.66). Catalysed by XTP/dITP diphosphohydrolase: HGI30_16295.
- 2'-Deoxyinosine 5'-phosphate => Deoxyinosine. 2'-Deoxyinosine 5'-phosphate + H2O <=> Deoxyinosine + Orthophosphate (R12958, EC 3.1.3.5). Catalysed by 2',3'-cyclic-nucleotide 2'-phosphodiesterase / 3'-nucleotidase / 5'-nucleotidase: HGI30_07370.
- Deoxyinosine <=> Hypoxanthine. Deoxyinosine + Orthophosphate <=> Hypoxanthine + 2-Deoxy-D-ribose 1-phosphate (R02748, EC 2.4.2.1). Catalysed by purine-nucleoside phosphorylase: HGI30_09785; purine-nucleoside phosphorylase: deoD.
- IDP <=> ITP. ATP + IDP <=> ADP + ITP (R00722, EC 2.7.4.6). Catalysed by nucleoside-diphosphate kinase: ndk.
- dAMP <=> dADP. ATP + dAMP <=> ADP + dADP (R01547, EC 2.7.4.3). Catalysed by adenylate kinase: HGI30_03155.
- dAMP => Deoxyadenosine. dAMP + H2O <=> Deoxyadenosine + Orthophosphate (R02088, EC 3.1.3.5). Catalysed by 2',3'-cyclic-nucleotide 2'-phosphodiesterase / 3'-nucleotidase / 5'-nucleotidase: HGI30_07370.
- Deoxyadenosine => dAMP. ATP + Deoxyadenosine <=> ADP + dAMP (R02089, EC 2.7.1.76). Catalysed by deoxyadenosine/deoxycytidine kinase: HGI30_20670.
- Deoxyadenosine => Deoxyinosine. Deoxyadenosine + H2O <=> Deoxyinosine + Ammonia (R02556, EC 3.5.4.4). Catalysed by adenosine deaminase: add.
- Deoxyadenosine <=> Adenine. Deoxyadenosine + Orthophosphate <=> Adenine + 2-Deoxy-D-ribose 1-phosphate (R02557, EC 2.4.2.1). Catalysed by purine-nucleoside phosphorylase: HGI30_09785; purine-nucleoside phosphorylase: deoD.

Name of this pathway: Nucleotide metabolism - Paenibacillus albicereus
KEGG pathway palr01232
Class: Pathway map

Modules complete in this genome
- Adenine ribonucleotide biosynthesis, IMP => ADP,ATP (M00049)
- Guanine ribonucleotide biosynthesis, IMP => GDP,GTP (M00050)
- Pyrimidine ribonucleotide biosynthesis, UMP => UDP/UTP,CDP/CTP (M00052)
- Deoxyribonucleotide biosynthesis, ADP/GDP/CDP/UDP => dATP/dGTP/dCTP/dUTP (M00053)
- Pyrimidine deoxyribonucleotide biosynthesis, UDP => dTTP (M00938)
